Metabolic pathways - Clostridium cellulovorans (part 4 of 6)
KEGG pathway ccb01100
Organism: Clostridium cellulovorans (Prokaryotes > Bacteria > Clostridia > Clostridium)
Genes are placed on KEGG's reference pathway by orthology. The organism may not use every step.

## Thiamine salvage pathway, HMP/HET => TMP (module M00899, partly present)
Step 3: 4-Amino-2-methyl-5-(phosphooxymethyl)pyrimidine <=> 4-Amino-5-hydroxymethyl-2-methylpyrimidine diphosphate. Reaction R04509 (Clocel_3360), as in step 7 of module M00127.
Step 4: 4-Amino-5-hydroxymethyl-2-methylpyrimidine diphosphate + 4-Methyl-5-(2-phosphooxyethyl)thiazole <=> Thiamin monophosphate. 4-Amino-5-hydroxymethyl-2-methylpyrimidine diphosphate + 4-Methyl-5-(2-phosphooxyethyl)thiazole <=> Diphosphate + Thiamin monophosphate (R03223, EC 2.5.1.3). Catalysed by thiamine-phosphate pyrophosphorylase: Clocel_0682.

## Serine biosynthesis, glycerate-3P => serine (module M00020, partly present)
Step 1: 3-Phospho-D-glycerate <=> 3-Phosphonooxypyruvate. 3-Phospho-D-glycerate + NAD+ <=> 3-Phosphonooxypyruvate + NADH + H+ (R01513, EC 1.1.1.95). Catalysed by D-3-phosphoglycerate dehydrogenase / 2-oxoglutarate reductase: Clocel_2018.
Step 2: 3-Phosphonooxypyruvate <=> O-Phospho-L-serine. O-Phospho-L-serine + 2-Oxoglutarate <=> 3-Phosphonooxypyruvate + L-Glutamate (R04173, EC 2.6.1.52). Catalysed by phosphoserine aminotransferase: Clocel_2029.
Step 3: O-Phospho-L-serine <=> L-Serine. Reaction R00582. No gene is listed for this step.

## C4-dicarboxylic acid cycle, NADP - malic enzyme type (module M00172, partly present)
Step 1: Phosphoenolpyruvate <=> Oxaloacetate. Orthophosphate + Oxaloacetate <=> H2O + Phosphoenolpyruvate + CO2 (R00345, EC 4.1.1.31). Catalysed by phosphoenolpyruvate carboxylase: Clocel_1149.
Step 2: Oxaloacetate <=> (S)-Malate. Reaction R00343. No gene is listed for this step.
Step 3: (S)-Malate <=> Pyruvate + CO2. Reaction R00216. No gene is listed for this step.
Step 4: Pyruvate <=> Phosphoenolpyruvate. ATP + Pyruvate + Orthophosphate <=> AMP + Phosphoenolpyruvate + Diphosphate (R00206, EC 2.7.9.1). Catalysed by pyruvate, orthophosphate dikinase: Clocel_1454.

## Further reactions
Hexanoyl-CoA <=> trans-Hex-2-enoyl-CoA. Hexanoyl-CoA + FAD <=> trans-Hex-2-enoyl-CoA + FADH2 (R04751, EC 1.3.8.1). Catalysed by butyryl-CoA dehydrogenase: Clocel_2975.
3-Oxohexanoyl-CoA <=> Butanoyl-CoA + Acetyl-CoA. Acetyl-CoA + Butanoyl-CoA <=> CoA + 3-Oxohexanoyl-CoA (R01177, EC 2.3.1.9). Catalysed by acetyl-CoA C-acetyltransferase: Clocel_0192, Clocel_3058.
Butanoyl-CoA <=> Crotonoyl-CoA. Butanoyl-CoA + FAD <=> FADH2 + Crotonoyl-CoA (R01175, EC 1.3.8.1). Catalysed by butyryl-CoA dehydrogenase: Clocel_2975.
Crotonoyl-CoA <=> (S)-3-Hydroxybutanoyl-CoA. (S)-3-Hydroxybutanoyl-CoA <=> Crotonoyl-CoA + H2O (R03026, EC 4.2.1.150). Catalysed by short-chain-enoyl-CoA hydratase: Clocel_2976.
Acetoacetyl-CoA <=> Acetyl-CoA. 2 Acetyl-CoA <=> CoA + Acetoacetyl-CoA (R00238, EC 2.3.1.9). Catalysed by acetyl-CoA C-acetyltransferase: Clocel_0192, Clocel_3058.
Fumarate <=> (S)-Malate. (S)-Malate <=> Fumarate + H2O (R01082, EC 4.2.1.2). Catalysed by fumarate hydratase, class II: Clocel_0392.
2-Hydroxymuconate <=> gamma-Oxalocrotonate (R03966, EC 5.3.2.6). Catalysed by 4-oxalocrotonate tautomerase: Clocel_4021.
Acetaldehyde <=> Acetyl-CoA. Acetaldehyde + CoA + NAD+ <=> Acetyl-CoA + NADH + H+ (R00228, EC 1.2.1.10). Catalysed by acetaldehyde dehydrogenase / alcohol dehydrogenase: Clocel_2402.
2-Hydroxy-5-methyl-cis,cis-muconate <=> 2-Oxo-5-methyl-cis-muconate (R05389, EC 5.3.2.6). Catalysed by 4-oxalocrotonate tautomerase: Clocel_4021.
Acetyl-CoA <=> Pyruvate. 2 Reduced ferredoxin + Acetyl-CoA + CO2 + 2 H+ <=> 2 Oxidized ferredoxin + Pyruvate + CoA (R01196, EC 1.2.7.1). Catalysed by pyruvate-ferredoxin/flavodoxin oxidoreductase: Clocel_1684, Clocel_2840.
Acetyl-CoA <=> Pyruvate. Pyruvate + CoA + Oxidized flavodoxin <=> Acetyl-CoA + CO2 + Reduced flavodoxin (R10866, EC 1.2.8.1). Catalysed by pyruvate-ferredoxin/flavodoxin oxidoreductase: Clocel_1684, Clocel_2840.
2-Oxoglutarate + Acetyl-CoA <=> (R)-2-Hydroxybutane-1,2,4-tricarboxylate. Acetyl-CoA + H2O + 2-Oxoglutarate <=> (R)-2-Hydroxybutane-1,2,4-tricarboxylate + CoA (R00271, EC 2.3.3.14). Catalysed by homocitrate synthase NifV: Clocel_2470, Clocel_2828, Clocel_2829.
2-Oxoglutarate <=> L-Glutamate. L-Glutamate + NADP+ + H2O <=> 2-Oxoglutarate + Ammonia + NADPH + H+ (R00248, EC 1.4.1.13, 1.4.1.4). Catalysed by glutamate dehydrogenase (NADP+): Clocel_1284; glutamate synthase (NADPH) large chain: Clocel_2665; glutamate synthase (NADPH) small chain: Clocel_2664, Clocel_2971.
5'-Methylthioadenosine <=> 5-Methylthio-D-ribose. 5'-Methylthioadenosine + H2O <=> Adenine + 5-Methylthio-D-ribose (R01401, EC 3.2.2.9). Catalysed by adenosylhomocysteine nucleosidase: Clocel_1764.
5'-Methylthioadenosine <=> S-Methyl-5-thio-D-ribose 1-phosphate. 5'-Methylthioadenosine + Orthophosphate <=> Adenine + S-Methyl-5-thio-D-ribose 1-phosphate (R01402, EC 2.4.2.28). Catalysed by purine-nucleoside/S-methyl-5'-thioadenosine phosphorylase / adenosine deaminase: Clocel_1851.
2,3-Dimethyl-5-phytylquinol <=> gamma-Tocopherol (R07502, EC 5.5.1.24). Catalysed by tocopherol cyclase: Clocel_0502.
2-Methyl-6-phytylquinol <=> delta-Tocopherol (R07503, EC 5.5.1.24). Catalysed by tocopherol cyclase: Clocel_0502.
6-Geranylgeranyl-2,3-dimethylbenzene-1,4-diol <=> gamma-Tocotrienol. gamma-Tocotrienol <=> 6-Geranylgeranyl-2,3-dimethylbenzene-1,4-diol (R10624, EC 5.5.1.24). Catalysed by tocopherol cyclase: Clocel_0502.
6-Geranylgeranyl-2-methylbenzene-1,4-diol <=> delta-Tocotrienol. delta-Tocotrienol <=> 6-Geranylgeranyl-2-methylbenzene-1,4-diol (R10623, EC 5.5.1.24). Catalysed by tocopherol cyclase: Clocel_0502.
L-2-Aminoadipate <=> 2-Oxoadipate. L-2-Aminoadipate + 2-Oxoglutarate <=> 2-Oxoadipate + L-Glutamate (R01939, EC 2.6.1.39). Catalysed by 2-aminoadipate transaminase: Clocel_2133, Clocel_4218.
Hydroxypyruvate <=> D-Glycerate. D-Glycerate + NAD+ <=> Hydroxypyruvate + NADH + H+ (R01388, EC 1.1.1.29). Catalysed by glycerate dehydrogenase: Clocel_0642.
D-Glycerate <=> 2-Phospho-D-glycerate. D-Glycerate + ATP <=> 2-Phospho-D-glycerate + ADP (R08572, EC 2.7.1.165). Catalysed by glycerate 2-kinase: Clocel_4297.
2-Phosphoglycolate <=> Glycolate. 2-Phosphoglycolate + H2O <=> Glycolate + Orthophosphate (R01334, EC 3.1.3.18). Catalysed by phosphoglycolate phosphatase: Clocel_0947, Clocel_1086.
Glyoxylate + L-Glutamate <=> 2-Oxoglutarate + Glycine. Glycine + 2-Oxoglutarate <=> Glyoxylate + L-Glutamate (R00372, EC 2.6.1.-). Catalysed by 2-aminoadipate transaminase: Clocel_2133, Clocel_4218.
Glyoxylate <=> Glycine. L-Alanine + Glyoxylate <=> Pyruvate + Glycine (R00369, EC 2.6.1.-). Catalysed by 2-aminoadipate transaminase: Clocel_2133, Clocel_4218.
Uridine <=> alpha-D-Ribose 1-phosphate. Uridine + Orthophosphate <=> Uracil + alpha-D-Ribose 1-phosphate (R01876, EC 2.4.2.2, 2.4.2.3). Catalysed by pyrimidine-nucleoside phosphorylase: Clocel_2042; uridine phosphorylase: Clocel_4315; purine/pyrimidine-nucleoside phosphorylase: Clocel_3895.
D-Ribulose 1-phosphate <=> Glycerone phosphate. D-Ribulose 1-phosphate <=> Glycerone phosphate + Glycolaldehyde (R12696, EC 4.1.2.17). Catalysed by L-fuculose-phosphate aldolase: Clocel_1502.
beta-D-Glucuronoside <=> D-Glucuronate. H2O + beta-D-Glucuronoside <=> D-Glucuronate + Alcohol (R01478, EC 3.2.1.31). Catalysed by beta-glucuronidase: Clocel_0698.
D-Xylulose <=> D-Xylulose 5-phosphate. ATP + D-Xylulose <=> ADP + D-Xylulose 5-phosphate (R01639, EC 2.7.1.17). Catalysed by xylulokinase: Clocel_0592.
(GlcA)2 (GlcNAc)1 (S)1 <=> (GlcA)1 (GlcNAc)1 (S)1. G13040 + H2O <=> G09660 + D-Glucuronate (R07818, EC 3.2.1.31). Catalysed by beta-glucuronidase: Clocel_0698.
Phenylacetic acid <=> Phenylacetyl-CoA. ATP + Phenylacetic acid + CoA <=> AMP + Diphosphate + Phenylacetyl-CoA (R02539, EC 6.2.1.30). Catalysed by phenylacetate-CoA ligase: Clocel_4163.
(3S)-3-Hydroxyadipyl-CoA <=> 3-Oxoadipyl-CoA. (3S)-3-Hydroxyadipyl-CoA + NAD+ <=> 3-Oxoadipyl-CoA + NADH + H+ (R06941, EC 1.1.1.157). Catalysed by 3-hydroxybutyryl-CoA dehydrogenase: Clocel_2629, Clocel_2972.
L-Leucine <=> 4-Methyl-2-oxopentanoate. L-Leucine + 2-Oxoglutarate <=> 4-Methyl-2-oxopentanoate + L-Glutamate (R01090, EC 2.6.1.42). Catalysed by branched-chain amino acid aminotransferase: Clocel_1326, Clocel_1687.
Oxaloacetate <=> L-Aspartate. L-Aspartate + 2-Oxoglutarate <=> Oxaloacetate + L-Glutamate (R00355, EC 2.6.1.1). Catalysed by aspartate aminotransferase: Clocel_2059, Clocel_3812; aspartate aminotransferase: Clocel_1948.
Anthraniloyl-CoA <=> 2-Methylquinolin-4-ol. Anthraniloyl-CoA + 2 Malonyl-CoA <=> 2-Methylquinolin-4-ol + 3 CO2 + 3 CoA (R12049, EC 2.3.1.-). Catalysed by acyl carrier protein: Clocel_1896, Clocel_3131, Clocel_4143.
Indoleglycerol phosphate <=> Indole. Indoleglycerol phosphate <=> Indole + D-Glyceraldehyde 3-phosphate (R02340, EC 4.2.1.20). Catalysed by tryptophan synthase alpha chain: Clocel_2159; tryptophan synthase beta chain: Clocel_2160; tryptophan synthase beta chain: Clocel_2504.
Nitrogen <=> Ammonia. 16 ATP + Nitrogen + 8 Reduced ferredoxin + 8 H+ + 16 H2O <=> 16 Orthophosphate + 16 ADP + 8 Oxidized ferredoxin + 2 Ammonia + Hydrogen (R05185, EC 1.18.6.1). Catalysed by nitrogenase molybdenum-iron protein alpha chain: Clocel_2833; nitrogenase iron protein NifH: Clocel_2836, Clocel_3497; nitrogenase molybdenum-iron protein beta chain: Clocel_2832, Clocel_3495.
2-Oxo-3-hydroxy-4-phosphobutanoate <=> O-Phospho-4-hydroxy-L-threonine. O-Phospho-4-hydroxy-L-threonine + 2-Oxoglutarate <=> 2-Oxo-3-hydroxy-4-phosphobutanoate + L-Glutamate (R05085, EC 2.6.1.52). Catalysed by phosphoserine aminotransferase: Clocel_2029.
Pyridoxine phosphate <=> Pyridoxal phosphate. Pyridoxine phosphate + Oxygen <=> Hydrogen peroxide + Pyridoxal phosphate (R00278, EC 1.4.3.5). Catalysed by pyridoxamine 5'-phosphate oxidase: Clocel_4056.
D-Glyceraldehyde 3-phosphate <=> 3-Phospho-D-glycerate. D-Glyceraldehyde 3-phosphate + NADP+ + H2O <=> 3-Phospho-D-glycerate + NADPH + H+ (R01058, EC 1.2.1.9). Catalysed by glyceraldehyde-3-phosphate dehydrogenase (NADP+): Clocel_0629.
O-Phospho-L-serine <=> N-[(2S)-2-Amino-2-carboxyethyl]-L-glutamate. O-Phospho-L-serine + L-Glutamate <=> N-[(2S)-2-Amino-2-carboxyethyl]-L-glutamate + Orthophosphate (R11705, EC 2.5.1.140). Catalysed by N-(2-amino-2-carboxyethyl)-L-glutamate synthase: Clocel_3151.
Thiamin monophosphate <=> Thiamine. Thiamin monophosphate + H2O <=> Thiamine + Orthophosphate (R02135, EC 3.1.3.1, 3.1.3.100). Catalysed by alkaline phosphatase: Clocel_2509; ribosome biogenesis GTPase / thiamine phosphate phosphatase: Clocel_1879.
Thiamine <=> Thiamin diphosphate. ATP + Thiamine <=> AMP + Thiamin diphosphate (R00619, EC 2.7.6.2). Catalysed by thiamine pyrophosphokinase: Clocel_1881.
Starch <=> Maltodextrin. Starch + n H2O <=> (n+1) Maltodextrin (R11261, EC 3.2.1.68). Catalysed by isoamylase: Clocel_1100.
L-Threonine <=> 2-Oxobutanoate. L-Threonine <=> 2-Oxobutanoate + Ammonia (R00996, EC 4.3.1.19). Catalysed by threonine dehydratase: Clocel_2502.
7,8-Dihydroneopterin 3'-triphosphate <=> 6-Pyruvoyltetrahydropterin. 7,8-Dihydroneopterin 3'-triphosphate <=> 6-Pyruvoyltetrahydropterin + Triphosphate (R04286, EC 4.2.3.12). Catalysed by 6-pyruvoyltetrahydropterin/6-carboxytetrahydropterin synthase: Clocel_4190.
Luteolin <=> Eriodictyol (R13069). Catalysed by flavone/flavonol reductase: Clocel_4243.
Apigenin <=> Naringenin (R13066). Catalysed by flavone/flavonol reductase: Clocel_4243.
Ammonia <=> L-Glutamine. ATP + L-Glutamate + Ammonia <=> ADP + Orthophosphate + L-Glutamine (R00253, EC 6.3.1.2). Catalysed by glutamine synthetase: Clocel_3873.
L-Arginine <=> L-Ornithine + Urea. L-Arginine + H2O <=> L-Ornithine + Urea (R00551, EC 3.5.3.1). Catalysed by arginase: Clocel_1668.
L-Aspartate 4-semialdehyde <=> L-2,4-Diaminobutanoate. L-Glutamate + L-Aspartate 4-semialdehyde <=> 2-Oxoglutarate + L-2,4-Diaminobutanoate (R06977, EC 2.6.1.76). Catalysed by diaminobutyrate-2-oxoglutarate transaminase: Clocel_2483.
D-Glucuronate <=> D-Fructuronate (R01482, EC 5.3.1.12). Catalysed by glucuronate isomerase: Clocel_2249.
Propanoyl-CoA <=> Propenoyl-CoA. Electron-transferring flavoprotein + Propanoyl-CoA <=> Reduced electron-transferring flavoprotein + Propenoyl-CoA (R04432, EC 1.3.8.1). Catalysed by butyryl-CoA dehydrogenase: Clocel_2975.
O-Phospho-L-homoserine <=> L-Threonine. O-Phospho-L-homoserine + H2O <=> L-Threonine + Orthophosphate (R01466, EC 4.2.3.1). Catalysed by threonine synthase: Clocel_2873.
L-Ribulose 5-phosphate <=> D-Xylulose 5-phosphate (R05850, EC 5.1.3.4). Catalysed by L-ribulose-5-phosphate 4-epimerase: Clocel_1255.
Dimethylamine <=> 2-(Methylthio)ethanesulfonate. Dimethylamine + Coenzyme M <=> 2-(Methylthio)ethanesulfonate + Methylamine (R09999, EC 2.1.1.247, 2.1.1.249). Catalysed by dimethylamine corrinoid protein: Clocel_1248.
L-Serine <=> Pyruvate. L-Serine <=> Pyruvate + Ammonia (R00220, EC 4.3.1.17, 4.3.1.19). Catalysed by L-serine dehydratase: Clocel_2246, Clocel_2247; threonine dehydratase: Clocel_2502.
8-Amino-7-(carboxyamino)nonanoate <=> Dethiobiotin. 8-Amino-7-(carboxyamino)nonanoate + ATP <=> Dethiobiotin + ADP + Orthophosphate (R12934, EC 6.3.3.3). Catalysed by dethiobiotin synthetase: Clocel_0491.
L-Glutamate + L-Cysteine <=> gamma-L-Glutamyl-L-cysteine. ATP + L-Glutamate + L-Cysteine <=> ADP + Orthophosphate + gamma-L-Glutamyl-L-cysteine (R00894, EC 6.3.2.2). Catalysed by glutamate---cysteine ligase: Clocel_3456.
UDP-N-acetyl-alpha-D-glucosamine <=> UDP-N-acetyl-2-amino-2-deoxy-D-glucuronate. UDP-N-acetyl-alpha-D-glucosamine + 2 NAD+ + H2O <=> UDP-N-acetyl-2-amino-2-deoxy-D-glucuronate + 2 NADH + 2 H+ (R00421, EC 1.1.1.136). Catalysed by UDP-N-acetyl-D-glucosamine dehydrogenase: Clocel_3139.
UDP-2,3-diacetamido-2,3-dideoxy-alpha-D-glucuronate <=> UDP-2,3-diacetamido-2,3-dideoxy-alpha-D-mannuronate (R09600, EC 5.1.3.23). Catalysed by UDP-GlcNAc3NAcA epimerase: Clocel_3137.
Decaprenol phosphate + UDP-N-acetyl-D-glucosamine <=> GlcNAc-pyrophosphoryldecaprenol. UDP-N-acetyl-D-glucosamine + Decaprenol phosphate <=> UMP + GlcNAc-pyrophosphoryldecaprenol (R12075, EC 2.7.8.35). Catalysed by UDP-GlcNAc:undecaprenyl-phosphate/decaprenyl-phosphate GlcNAc-1-phosphate transferase: Clocel_3060.
GDP-4-dehydro-6-deoxy-D-mannose <=> GDP-4-amino-4,6-dideoxy-alpha-D-mannose. GDP-4-amino-4,6-dideoxy-alpha-D-mannose + 2-Oxoglutarate <=> GDP-4-dehydro-6-deoxy-D-mannose + L-Glutamate (R10460, EC 2.6.1.102). Catalysed by perosamine synthetase: Clocel_2390.
S-Adenosyl-L-methionine <=> S-Adenosyl-L-homocysteine. S-Adenosyl-L-methionine + DNA cytosine <=> S-Adenosyl-L-homocysteine + 5-Methylcytosine in DNA (R04858, EC 2.1.1.37). Catalysed by DNA (cytosine-5)-methyltransferase 1: Clocel_0751, Clocel_0773, Clocel_3986, Clocel_4007, Clocel_4008.
Glycerone <=> Glycerone phosphate. ATP + Glycerone <=> ADP + Glycerone phosphate (R01011, EC 2.7.1.29). Catalysed by triose/dihydroxyacetone kinase / FAD-AMP lyase (cyclizing): Clocel_1991.
N-Acetylputrescine <=> N4-Acetylaminobutanal. N-Acetylputrescine + H2O + Oxygen <=> N4-Acetylaminobutanal + Ammonia + Hydrogen peroxide (R04025, EC 1.4.3.4). Catalysed by monoamine oxidase: Clocel_1194.
Sulfate <=> Adenylyl sulfate. ATP + Sulfate <=> Diphosphate + Adenylyl sulfate (R00529, EC 2.7.7.4). Catalysed by sulfate adenylyltransferase subunit 1: Clocel_0528; sulfate adenylyltransferase subunit 2: Clocel_0527.
Sulfite <=> Hydrogen sulfide. Hydrogen sulfide + 3 NADP+ + 3 H2O <=> Sulfite + 3 NADPH + 3 H+ (R00858, EC 1.8.1.2). Catalysed by anaerobic sulfite reductase subunit C: Clocel_1004; anaerobic sulfite reductase subunit A: Clocel_1002; anaerobic sulfite reductase subunit B: Clocel_1003.
Adenylyl sulfate <=> Sulfite. AMP + Sulfite + FAD <=> Adenylyl sulfate + FADH2 (R08553, EC 1.8.99.2). Catalysed by adenylylsulfate reductase, subunit A: Clocel_0525; adenylylsulfate reductase, subunit B: Clocel_0526.
1-Acyl-sn-glycerol 3-phosphate <=> Phosphatidate. Phosphatidate + CoA <=> 1-Acyl-sn-glycerol 3-phosphate + Acyl-CoA (R02241, EC 2.3.1.51). Catalysed by 1-acyl-sn-glycerol-3-phosphate acyltransferase: Clocel_1331, Clocel_2804.
(S)-1-Pyrroline-5-carboxylate <=> L-Proline. L-Proline + NAD+ <=> (S)-1-Pyrroline-5-carboxylate + NADH + H+ (R01248, EC 1.5.1.2). Catalysed by pyrroline-5-carboxylate reductase: Clocel_2734.
dTDP-4-oxo-6-deoxy-D-glucose <=> dTDP-4-amino-4,6-dideoxy-D-galactose. dTDP-4-amino-4,6-dideoxy-D-galactose + 2-Oxoglutarate <=> dTDP-4-oxo-6-deoxy-D-glucose + L-Glutamate (R04438, EC 2.6.1.59). Catalysed by dTDP-4-amino-4,6-dideoxygalactose transaminase: Clocel_4302.
Prephenate <=> Phenylpyruvate. Prephenate <=> Phenylpyruvate + H2O + CO2 (R01373, EC 4.2.1.51). Catalysed by chorismate mutase / prephenate dehydratase: Clocel_0333.
Phenylpyruvate <=> L-Phenylalanine. L-Phenylalanine + 2-Oxoglutarate <=> Phenylpyruvate + L-Glutamate (R00694, EC 2.6.1.1, 2.6.1.9). Catalysed by aspartate aminotransferase: Clocel_2059, Clocel_3812; histidinol-phosphate aminotransferase: Clocel_3179; aspartate aminotransferase: Clocel_1948.
alpha-D-Glucose 6-phosphate <=> D-Glucose 1-phosphate. D-Glucose 1-phosphate <=> alpha-D-Glucose 6-phosphate (R00959, EC 5.4.2.2). Catalysed by phosphoglucomutase: Clocel_2120, Clocel_2806.
Pectin <=> Pectate. Pectin + n H2O <=> n Methanol + Pectate (R02362, EC 3.1.1.11). Catalysed by pectinesterase: Clocel_1424, Clocel_3114.
L-Arogenate <=> L-Phenylalanine. L-Arogenate <=> L-Phenylalanine + H2O + CO2 (R00691, EC 4.2.1.51). Catalysed by chorismate mutase / prephenate dehydratase: Clocel_0333.
UDP-N-acetyl-alpha-D-glucosamine <=> UDP-N-acetyl-D-mannosamine (R00420, EC 5.1.3.14). Catalysed by UDP-N-acetylglucosamine 2-epimerase (non-hydrolysing): Clocel_3059.
Ubiquinone + NADH + H+ => Ubiquinol + NAD+. Ubiquinone + NADH + H+ + 4 H+ <=> Ubiquinol + NAD+ + 4 H+ (R11945, EC 7.1.1.2). Catalysed by NADH-quinone oxidoreductase subunit E: Clocel_2245, Clocel_2583; NADH-quinone oxidoreductase subunit F: Clocel_2244; NADH-quinone oxidoreductase subunit G: Clocel_2243; bidirectional [NiFe] hydrogenase diaphorase subunit: Clocel_2585.
D-Ribose 5-phosphate <=> 5-Phospho-alpha-D-ribose 1-diphosphate. ATP + D-Ribose 5-phosphate <=> AMP + 5-Phospho-alpha-D-ribose 1-diphosphate (R01049, EC 2.7.6.1). Catalysed by ribose-phosphate pyrophosphokinase: Clocel_1534, Clocel_3484, Clocel_3807.
ADP + Orthophosphate <=> ATP + H2O. ATP + H2O <=> ADP + Orthophosphate (R00086, EC 3.6.1.15). Catalysed by nucleoside-triphosphatase: Clocel_2170.
D-Ribose 5-phosphate + D-Glyceraldehyde 3-phosphate + L-Glutamine <=> Pyridoxal phosphate. D-Ribose 5-phosphate + D-Glyceraldehyde 3-phosphate + L-Glutamine <=> Pyridoxal phosphate + L-Glutamate + 3 H2O + Orthophosphate (R10089, EC 4.3.3.6). Catalysed by pyridoxal 5'-phosphate synthase pdxS subunit: Clocel_2690; pyridoxal 5'-phosphate synthase pdxT subunit: Clocel_2691.
Malonyl-[acyl-carrier protein] + Hexadecanoyl-[acp] <=> 3-Oxostearoyl-[acp]. Hexadecanoyl-[acp] + Malonyl-[acyl-carrier protein] <=> 3-Oxostearoyl-[acp] + Acyl-carrier protein + CO2 (R07762, EC 2.3.1.179). Catalysed by 3-oxoacyl-[acyl-carrier-protein] synthase II: Clocel_4139.
3-Oxostearoyl-[acp] <=> (3R)-3-Hydroxyoctadecanoyl-[acyl-carrier protein]. 3-Oxostearoyl-[acp] + NADPH + H+ <=> (3R)-3-Hydroxyoctadecanoyl-[acyl-carrier protein] + NADP+ (R07763, EC 1.1.1.100). Catalysed by 3-oxoacyl-[acyl-carrier protein] reductase: Clocel_1586, Clocel_3490, Clocel_4140.
(3R)-3-Hydroxyoctadecanoyl-[acyl-carrier protein] <=> (2E)-Octadecenoyl-[acp]. (3R)-3-Hydroxyoctadecanoyl-[acyl-carrier protein] <=> (2E)-Octadecenoyl-[acp] + H2O (R07764, EC 2.3.1.-, 4.2.1.-). Catalysed by 3-hydroxyacyl-[acyl-carrier-protein] dehydratase: Clocel_4137.
(2E)-Octadecenoyl-[acp] <=> Octadecanoyl-[acyl-carrier protein]. (2E)-Octadecenoyl-[acp] + NADH + H+ <=> Octadecanoyl-[acyl-carrier protein] + NAD+ (R07765, EC 1.3.1.9). Catalysed by enoyl-[acyl-carrier protein] reductase II: Clocel_4142.
Retinol <=> Retinal. Retinol + NAD+ <=> Retinal + NADH + H+ (R02124, EC 1.1.1.1). Catalysed by S-(hydroxymethyl)glutathione dehydrogenase / alcohol dehydrogenase: Clocel_3267.
CoA <=> Acyl-carrier protein. CoA + Apo-[acyl-carrier protein] <=> Adenosine 3',5'-bisphosphate + Acyl-carrier protein (R01625, EC 2.7.8.-). Catalysed by 4'-phosphopantetheinyl transferase: Clocel_2172.
Acetoacetyl-CoA <=> (S)-3-Hydroxybutanoyl-CoA. (S)-3-Hydroxybutanoyl-CoA + NADP+ <=> Acetoacetyl-CoA + NADPH + H+ (R01976, EC 1.1.1.157). Catalysed by 3-hydroxybutyryl-CoA dehydrogenase: Clocel_2629, Clocel_2972.
Propanoyl-CoA <=> Propanoyl phosphate. Propanoyl-CoA + Orthophosphate <=> Propanoyl phosphate + CoA (R00921, EC 2.3.1.8). Catalysed by phosphate acetyltransferase: Clocel_1891.
L-Glutamate <=> L-Glutamine. L-Glutamine + H2O <=> L-Glutamate + Ammonia (R00256, EC 6.3.5.5). Catalysed by carbamoyl-phosphate synthase large subunit: Clocel_1563, Clocel_1964, Clocel_4043; carbamoyl-phosphate synthase small subunit: Clocel_1562, Clocel_4044.
L-Glutamate <=> D-Glutamate (R00260, EC 5.1.1.3). Catalysed by glutamate racemase: Clocel_3872.
2-Oxoglutarate <=> L-Glutamate. 2 L-Glutamate + NADP+ <=> L-Glutamine + 2-Oxoglutarate + NADPH + H+ (R00114, EC 1.4.1.13). Catalysed by glutamate synthase (NADPH) large chain: Clocel_2665; glutamate synthase (NADPH) small chain: Clocel_2664, Clocel_2971.
(4R)-4-Hydroxy-2-oxoglutarate <=> L-erythro-4-Hydroxyglutamate. L-erythro-4-Hydroxyglutamate + 2-Oxoglutarate <=> (4R)-4-Hydroxy-2-oxoglutarate + L-Glutamate (R05052, EC 2.6.1.1). Catalysed by aspartate aminotransferase: Clocel_2059, Clocel_3812; aspartate aminotransferase: Clocel_1948.
Glycine <=> L-Threonine. L-Threonine <=> Glycine + Acetaldehyde (R00751, EC 4.1.2.48). Catalysed by threonine aldolase: Clocel_4289.
Ammonia <=> Hydroxylamine. Ammonia + NAD+ + H2O <=> Hydroxylamine + NADH + H+ (R00143, EC 1.7.99.1). Catalysed by hydroxylamine reductase: Clocel_1198, Clocel_3429.
Acetyl phosphate <=> Acetate. Acetyl phosphate + H2O <=> Acetate + Orthophosphate (R00317, EC 3.6.1.7). Catalysed by acylphosphatase: Clocel_2393.
Pyruvate <=> Acetyl-CoA. Acetyl-CoA + Formate <=> CoA + Pyruvate (R00212, EC 2.3.1.54). Catalysed by formate C-acetyltransferase: Clocel_1811.
Pyruvate <=> (S)-Lactate. (S)-Lactate + NAD+ <=> Pyruvate + NADH + H+ (R00703, EC 1.1.1.27). Catalysed by L-lactate dehydrogenase: Clocel_1533, Clocel_2700.
Pyruvate <=> L-Cysteine. L-Cysteine + H2O <=> Hydrogen sulfide + Pyruvate + Ammonia (R00782, EC 4.4.1.13). Catalysed by cysteine-S-conjugate beta-lyase: Clocel_3477.
L-Cystine <=> Thiocysteine. L-Cystine + H2O <=> Pyruvate + Ammonia + Thiocysteine (R02408, EC 4.4.1.13). Catalysed by cysteine-S-conjugate beta-lyase: Clocel_3477.
L-Cysteate <=> 3-Sulfopyruvate. L-Cysteate + 2-Oxoglutarate <=> 3-Sulfopyruvate + L-Glutamate (R02433, EC 2.6.1.1). Catalysed by aspartate aminotransferase: Clocel_2059, Clocel_3812; aspartate aminotransferase: Clocel_1948.
D-Alanine <=> D-Alanyl-D-alanine. ATP + 2 D-Alanine <=> ADP + Orthophosphate + D-Alanyl-D-alanine (R01150, EC 6.3.2.4). Catalysed by D-alanine-D-alanine ligase: Clocel_0693, Clocel_1214, Clocel_3085, Clocel_3126.
3-Sulfinylpyruvate <=> 3-Sulfino-L-alanine. 3-Sulfino-L-alanine + 2-Oxoglutarate <=> 3-Sulfinylpyruvate + L-Glutamate (R02619, EC 2.6.1.1). Catalysed by aspartate aminotransferase: Clocel_2059, Clocel_3812; aspartate aminotransferase: Clocel_1948.
L-Cysteine + [Enzyme]-cysteine <=> [Enzyme]-S-sulfanylcysteine. [Enzyme]-cysteine + L-Cysteine <=> [Enzyme]-S-sulfanylcysteine + L-Alanine (R07460, EC 2.8.1.7). Catalysed by cysteine desulfurase: Clocel_1826, Clocel_2479.
Mercaptopyruvate <=> L-Cysteine. L-Cysteine + 2-Oxoglutarate <=> Mercaptopyruvate + Glutamate (R00896, EC 2.6.1.1). Catalysed by aspartate aminotransferase: Clocel_2059, Clocel_3812; aspartate aminotransferase: Clocel_1948.
Phosphoenolpyruvate <=> Pyruvate. Nucleoside triphosphate + Pyruvate <=> NDP + Phosphoenolpyruvate (R02320, EC 2.7.1.40). Catalysed by pyruvate kinase: Clocel_0389.
Oxaloacetate <=> L-Aspartate. L-Aspartate + H2O + Oxygen <=> Oxaloacetate + Ammonia + Hydrogen peroxide (R00357, EC 1.4.3.16). Catalysed by L-aspartate oxidase: Clocel_2165.
Glycine <=> N,N-Dimethylglycine. 2 S-Adenosyl-L-methionine + Glycine <=> 2 S-Adenosyl-L-homocysteine + N,N-Dimethylglycine (R10060, EC 2.1.1.156). Catalysed by glycine/sarcosine N-methyltransferase: Clocel_0238.
Glyoxylate <=> Glycolate. Glycolate + NAD+ <=> Glyoxylate + NADH + H+ (R00717, EC 1.1.1.29). Catalysed by glycerate dehydrogenase: Clocel_0642.
2-Methylpropanoyl-CoA <=> 2-Methylprop-2-enoyl-CoA. 2-Methylpropanoyl-CoA + Acceptor <=> 2-Methylprop-2-enoyl-CoA + Reduced acceptor (R02661, EC 1.3.8.1). Catalysed by butyryl-CoA dehydrogenase: Clocel_2975.
Mandelonitrile <=> Prunasin. Prunasin + H2O <=> Mandelonitrile + D-Glucose (R02558, EC 3.2.1.21). Catalysed by beta-glucosidase: Clocel_0031, Clocel_0035, Clocel_1045, Clocel_3009; beta-glucosidase: Clocel_1341.
Prunasin <=> Amygdalin. Prunasin + D-Glucose <=> Amygdalin + H2O (R02985, EC 3.2.1.21). Catalysed by beta-glucosidase: Clocel_0031, Clocel_0035, Clocel_1045, Clocel_3009; beta-glucosidase: Clocel_1341.
Quercetin <=> Isoquercitrin. Isoquercitrin + H2O <=> Quercetin + beta-D-Glucose (R13065, EC 3.2.1.21). Catalysed by beta-glucosidase: Clocel_0031, Clocel_0035, Clocel_1045, Clocel_3009; beta-glucosidase: Clocel_1341.
Taxifolin <=> Quercetin. Quercetin <=> Taxifolin (R13067). Catalysed by flavone/flavonol reductase: Clocel_4243.
Glycerone phosphate <=> Methylglyoxal. Glycerone phosphate <=> Methylglyoxal + Orthophosphate (R01016, EC 4.2.3.3). Catalysed by methylglyoxal synthase: Clocel_2863.
D-Fructose 6-phosphate <=> D-Fructose 1,6-bisphosphate. Diphosphate + D-Fructose 6-phosphate <=> Orthophosphate + D-Fructose 1,6-bisphosphate (R00764, EC 2.7.1.90). Catalysed by ATP-dependent phosphofructokinase / diphosphate-dependent phosphofructokinase: Clocel_1603, Clocel_2901.
GTP <=> Guanosine 3'-diphosphate 5'-triphosphate. ATP + GTP <=> AMP + Guanosine 3'-diphosphate 5'-triphosphate (R00429, EC 2.7.6.5). Catalysed by GTP diphosphokinase / guanosine-3',5'-bis(diphosphate) 3'-diphosphatase: Clocel_2071; GTP pyrophosphokinase: Clocel_3426, Clocel_4098.
Guanosine 3'-diphosphate 5'-triphosphate <=> Guanosine 3',5'-bis(diphosphate). Guanosine 3'-diphosphate 5'-triphosphate + H2O <=> Guanosine 3',5'-bis(diphosphate) + Orthophosphate (R03409, EC 3.6.1.11, 3.6.1.40). Catalysed by exopolyphosphatase / guanosine-5'-triphosphate,3'-diphosphate pyrophosphatase: Clocel_2861.
Guanosine 3',5'-bis(diphosphate) <=> GDP. Guanosine 3',5'-bis(diphosphate) + H2O <=> GDP + Diphosphate (R00336, EC 3.1.7.2). Catalysed by GTP diphosphokinase / guanosine-3',5'-bis(diphosphate) 3'-diphosphatase: Clocel_2071.
GDP <=> GTP. GTP + Pyruvate <=> GDP + Phosphoenolpyruvate (R00430, EC 2.7.1.40). Catalysed by pyruvate kinase: Clocel_0389.
GTP <=> 3',5'-Cyclic GMP. GTP <=> 3',5'-Cyclic GMP + Diphosphate (R00434, EC 4.6.1.1). Catalysed by adenylate cyclase, class 2: Clocel_3185.
Guanine <=> GMP. GMP + Diphosphate <=> Guanine + 5-Phospho-alpha-D-ribose 1-diphosphate (R01229, EC 2.4.2.22, 2.4.2.8). Catalysed by hypoxanthine phosphoribosyltransferase: Clocel_2100, Clocel_3786; xanthine phosphoribosyltransferase: Clocel_1388.
Xanthine <=> Xanthosine 5'-phosphate. Xanthosine 5'-phosphate + Diphosphate <=> Xanthine + 5-Phospho-alpha-D-ribose 1-diphosphate (R02142, EC 2.4.2.22, 2.4.2.8). Catalysed by hypoxanthine phosphoribosyltransferase: Clocel_2100, Clocel_3786; xanthine phosphoribosyltransferase: Clocel_1388.
Xanthosine 5'-phosphate <=> Xanthosine. Xanthosine 5'-phosphate + H2O <=> Xanthosine + Orthophosphate (R02719, EC 3.1.3.5). Catalysed by 5'-nucleotidase: Clocel_1636; 5'/3'-nucleotidase: Clocel_3445; 2',3'-cyclic-nucleotide 2'-phosphodiesterase / 3'-nucleotidase / 5'-nucleotidase: Clocel_2460.
Xanthosine <=> Xanthine. Xanthosine + Orthophosphate <=> Xanthine + alpha-D-Ribose 1-phosphate (R02297, EC 2.4.2.1). Catalysed by purine-nucleoside phosphorylase: Clocel_2041; purine-nucleoside phosphorylase: Clocel_0908; purine/pyrimidine-nucleoside phosphorylase: Clocel_3895.
dGTP <=> dGMP. dGTP + H2O <=> dGMP + Diphosphate (R01855, EC 3.6.1.-). Catalysed by XTP/dITP diphosphohydrolase: Clocel_1379.
dGTP <=> Deoxyguanosine. dGTP + H2O <=> Deoxyguanosine + Triphosphate (R01856, EC 3.1.5.1). Catalysed by dGTPase: Clocel_3591.
Deoxyguanosine <=> dGMP. dGMP + H2O <=> Deoxyguanosine + Orthophosphate (R01968, EC 3.1.3.5). Catalysed by 5'-nucleotidase: Clocel_1636; 5'/3'-nucleotidase: Clocel_3445; 2',3'-cyclic-nucleotide 2'-phosphodiesterase / 3'-nucleotidase / 5'-nucleotidase: Clocel_2460.
Deoxyguanosine <=> Guanine. Deoxyguanosine + Orthophosphate <=> Guanine + 2-Deoxy-D-ribose 1-phosphate (R01969, EC 2.4.2.1). Catalysed by purine-nucleoside phosphorylase: Clocel_2041; purine-nucleoside phosphorylase: Clocel_0908.
GTP <=> dGTP. GTP + Formate <=> dGTP + CO2 + H2O (R11633, EC 1.1.98.6). Catalysed by ribonucleoside-triphosphate reductase (formate): Clocel_0343.
Dihydrofolate <=> Folate. Dihydrofolate + NAD+ <=> Folate + NADH + H+ (R02235, EC 1.5.1.3). Catalysed by dihydrofolate reductase: Clocel_3888.
Folate <=> Tetrahydrofolate. Tetrahydrofolate + 2 NAD+ <=> Folate + 2 NADH + 2 H+ (R00937, EC 1.5.1.3). Catalysed by dihydrofolate reductase: Clocel_3888.
Folinic acid <=> 5,10-Methenyltetrahydrofolate. ATP + Folinic acid + H+ <=> ADP + Orthophosphate + 5,10-Methenyltetrahydrofolate (R02301, EC 6.3.3.2). Catalysed by 5-formyltetrahydrofolate cyclo-ligase: Clocel_1672.
Tetrahydrofolate <=> 10-Formyltetrahydrofolate. L-Methionyl-tRNA + 10-Formyltetrahydrofolate <=> Tetrahydrofolate + N-Formylmethionyl-tRNA (R03940, EC 2.1.2.9). Catalysed by methionyl-tRNA formyltransferase: Clocel_1874.
Tetrahydrofolate <=> 5,10-Methenyltetrahydrofolate. 5'-Phosphoribosylglycinamide + 5,10-Methenyltetrahydrofolate + H2O <=> 5'-Phosphoribosyl-N-formylglycinamide + Tetrahydrofolate (R04326, EC 2.1.2.2). Catalysed by phosphoribosylglycinamide formyltransferase 1: Clocel_1615, Clocel_1755.
